Cardiolipin Biosynthesis CL(a-13:0/i-17:0/a-25:0/i-17:0) (SMP0046969, PW047875)

Organism: Homo sapiens
Category: Disease

Description:
Cardiolipin (CL) is an important component of the inner mitochondrial membrane where it constitutes about 20% of the total lipid composition. It is essential for the optimal function of numerous enzymes that are involved in mitochondrial energy metabolism. (Wikipedia) Cardiolipin biosynthesis occurs mainly in the mitochondria, but there also exists an alternative synthesis route for CDP-diacylglycerol that takes place in the endoplasmic reticulum. This second route may supplement this pathway. All membrane-localized enzymes are coloured dark green in the image. First, dihydroxyacetone phosphate (or glycerone phosphate) from glycolysis is used by the cytosolic enzyme glycerol-3-phosphate dehydrogenase [NAD(+)] to synthesize sn-glycerol 3-phosphate. Second, the mitochondrial outer membrane enzyme glycerol-3-phosphate acyltransferase esterifies an acyl-group to the sn-1 position of sn-glycerol 3-phosphate to form 1-acyl-sn-glycerol 3-phosphate (lysophosphatidic acid or LPA). Third, the enzyme 1-acyl-sn-glycerol-3-phosphate acyltransferase converts LPA into phosphatidic acid (PA or 1,2-diacyl-sn-glycerol 3-phosphate) by esterifying an acyl-group to the sn-2 position of the glycerol backbone. PA is then transferred to the inner mitochondrial membrane to continue cardiolipin synthesis. Fourth, magnesium-dependent phosphatidate cytidylyltransferase catalyzes the conversion of PA into CDP-diacylglycerol. Fifth, CDP-diacylglycerol--glycerol-3-phosphate 3-phosphatidyltransferase synthesizes phosphatidylglycerophosphate (PGP). Sixth, phosphatidylglycerophosphatase and protein-tyrosine phosphatase dephosphorylates PGP to form phosphatidylglycerol (PG). Last, cardiolipin synthase catalyzes the synthesis of cardiolipin by transferring a phosphatidyl group from a second CDP-diacylglycerol to PG. It requires a divalent metal cation cofactor. Newly synthesized cardiolipins undergo remodeling, a process carried out by the enzyme tafazzin. A mutated tafazzin gene disrupts this post-synthetic remodeling and causes Barth syndrome (BTHS), an X-linked human disease (PMID: 16973164). BTHS patients seem to lack acyl specificity and consequently, many potential cardiolipin species can exist (PMID: 16226238).

Steps:
1. NADH + Dihydroxyacetone phosphate + Hydrogen Ion => NAD + Glycerol 3-phosphate; catalysed by Glycerol-3-phosphate dehydrogenase [NAD(+)], cytoplasmic (GPD1)
2. Anteisotridecanoyl-CoA + Glycerol 3-phosphate => Coenzyme A + LPA(a-13:0/0:0); catalysed by Glycerol-3-phosphate acyltransferase 1, mitochondrial (GPAM)
3. Isoheptadecanoyl-CoA + LPA(a-13:0/0:0) => Coenzyme A + PA(a-13:0/i-17:0); catalysed by 1-acyl-sn-glycerol-3-phosphate acyltransferase epsilon (AGPAT5)
4. Cytidine triphosphate + PA(a-13:0/i-17:0) => CDP-DG(a-13:0/i-17:0) + Pyrophosphate; catalysed by Phosphatidate cytidylyltransferase 2 (CDS2); EC 2.7.7.41
5. CDP-DG(a-13:0/i-17:0) + Glycerol 3-phosphate => Cytidine monophosphate + PGP(a-13:0/i-17:0); catalysed by CDP-diacylglycerol--glycerol-3-phosphate 3-phosphatidyltransferase, mitochondrial (PGS1); EC 2.7.8.5
6. Water + PGP(a-13:0/i-17:0) => Phosphate + PG(a-13:0/i-17:0); catalysed by Phosphatidylglycerophosphatase and protein-tyrosine phosphatase 1 (PTPMT1)
7. CDP-DG(a-25:0/i-17:0) + PG(a-13:0/i-17:0) => Cytidine monophosphate + CL(a-13:0/i-17:0/a-25:0/i-17:0); catalysed by Cardiolipin synthase (CRLS1)

Linked pathways:
Glycolysis via Dihydroxyacetone phosphate

Proteins:
Phosphatidate cytidylyltransferase 2 (CDS2, O95674); Cardiolipin synthase (CRLS1, Q9UJA2); CDP-diacylglycerol--glycerol-3-phosphate 3-phosphatidyltransferase, mitochondrial (PGS1, Q32NB8); Glycerol-3-phosphate acyltransferase 1, mitochondrial (GPAM, Q9HCL2); Glycerol-3-phosphate dehydrogenase [NAD(+)], cytoplasmic (GPD1, P21695); Phosphatidylglycerophosphatase and protein-tyrosine phosphatase 1 (PTPMT1, Q8WUK0); 1-acyl-sn-glycerol-3-phosphate acyltransferase epsilon (AGPAT5, Q9NUQ2)

Metabolites:
Anteisotridecanoyl-CoA; CDP-DG(a-13:0/i-17:0); CDP-DG(a-25:0/i-17:0); CL(a-13:0/i-17:0/a-25:0/i-17:0); Coenzyme A; Cytidine monophosphate; Cytidine triphosphate; Dihydroxyacetone phosphate; Glycerol 3-phosphate; Hydrogen Ion; Isoheptadecanoyl-CoA; LPA(a-13:0/0:0); NAD; NADH; PA(a-13:0/i-17:0); PG(a-13:0/i-17:0); PGP(a-13:0/i-17:0); Phosphate; Pyrophosphate; Water

References:
PMID 16678169, PMID 21173190, PMID 22409430, PMID 18238778, PMID 16460752, PMID 24549054, PMID 7772607, PMID 14702039, PMID 17974005